One subsystem of AGORA 1.03 Clostridium tyrobutyricum DSM 2637 = ATCC 25755 = JCM 11008, a genome-scale metabolic model of Clostridium tyrobutyricum DSM 2637 = ATCC 25755 = JCM 11008: 16 reactions and 22 genes.

1. Deoxyribokinase, EC 2.7.1.15
   ATP + 2-deoxy-D-ribose → 2-deoxy-D-ribose 5-phosphate(2-) + ADP + H+  (cytosol)
   Genes: g.207086.CDS.1948 or g.207086.CDS.1128

2. 2-Deoxy-D-Ribose 1-Phosphate 1, 5-Phosphomutase Ec:5.4.2.7
   2-Deoxy-D-ribose 1-phosphate ⇌ 2-deoxy-D-ribose 5-phosphate(2-)  (cytosol)
   Genes: g.207086.CDS.1672

3. Phosphogluconate Dehydrogenase, EC 1.1.1.351, 1.1.1.44
   6-Phospho-D-gluconate + NADP+ → CO2 + NADPH + D-ribulose 5-phosphate(2-)  (cytosol)
   Genes: 1121342.3.peg.2801

4. Ribulose 5-Phosphate 3-Epimerase, EC 5.1.3.1
   D-ribulose 5-phosphate(2-) ⇌ D-xylulose 5-phosphate(2-)  (cytosol)
   Genes: g.207086.CDS.412 or (g.207086.CDS.1292 or g.207086.CDS.1979)

5. Transketolase, EC 2.2.1.1
   alpha-D-Ribose 5-phosphate + D-xylulose 5-phosphate(2-) ⇌ Glyceraldehyde 3-phosphate + Sedoheptulose 7-phosphate  (cytosol)
   Genes: 1121342.3.peg.1700 or 1121342.3.peg.710 or 1121342.3.peg.711 or 1121342.3.peg.841

6. Transaldolase, EC 2.2.1.2
   Glyceraldehyde 3-phosphate + Sedoheptulose 7-phosphate ⇌ D-Erythrose 4-phosphate + D-Fructose 6-phosphate  (cytosol)
   Genes: 1121342.3.peg.842

7. Sedoheptulose 1,7-bisphosphate D-glyceraldehyde-3-phosphate-lyase, EC 4.1.2, 4.1.2.13
   Sedoheptulose 1,7-bisphosphate ⇌ Dihydroxyacetone phosphate + D-Erythrose 4-phosphate  (cytosol)
   Genes: g.207086.CDS.306

8. Transketolase, EC 2.2.1.1
   D-Erythrose 4-phosphate + D-xylulose 5-phosphate(2-) ⇌ D-Fructose 6-phosphate + Glyceraldehyde 3-phosphate  (cytosol)
   Genes: 1121342.3.peg.1700 or 1121342.3.peg.710 or 1121342.3.peg.711 or 1121342.3.peg.841

9. ATPSedoheptulose 7-phosphate 1-phosphotransferase, EC 2.7.1, 2.7.1.11
   ATP + Sedoheptulose 7-phosphate → ADP + H+ + Sedoheptulose 1,7-bisphosphate  (cytosol)
   Genes: g.207086.CDS.2094 or g.207086.CDS.1484

10. Ribose-5-Phosphate Isomerase, EC 5.3.1.6
   alpha-D-Ribose 5-phosphate ⇌ D-ribulose 5-phosphate(2-)  (cytosol)
   Genes: 1121342.3.peg.380 or 1121342.3.peg.725 or 1121342.3.peg.843

11. phosphogluconate dehydrogenase, NAD-dependent
   6-Phospho-D-gluconate + NAD+ → CO2 + NADH + D-ribulose 5-phosphate(2-)  (cytosol)
   Genes: g.207086.CDS.2886

12. Phosphopentomutase, EC 5.4.2, 5.4.2.2, 5.4.2.7
   alpha-D-Ribose 1-phosphate ⇌ alpha-D-Ribose 5-phosphate  (cytosol)
   Genes: g.207086.CDS.1672

13. Phosphoribosylpyrophosphate Synthetase, EC 2.7.6.1
   ATP + alpha-D-Ribose 5-phosphate ⇌ AMP + H+ + 5-Phospho-alpha-D-ribose 1-diphosphate  (cytosol)
   Genes: g.207086.CDS.2845

14. Ribokinase, EC 2.7.1.15
   ATP + D-ribose → ADP + H+ + alpha-D-Ribose 5-phosphate  (cytosol)
   Genes: g.207086.CDS.1128 or g.207086.CDS.1948

15. D-Ribulokinase
   ATP + D-ribulose → ADP + H+ + D-ribulose 5-phosphate(2-)  (cytosol)
   Genes: g.207086.CDS.1145

16. Xylulokinase, EC 2.7.1.17
   ATP + D-xylulose → ADP + H+ + D-xylulose 5-phosphate(2-)  (cytosol)
   Genes: g.207086.CDS.1394

Subsystem: Pentose phosphate pathway